# Metabolic pathways - Lactococcus lactis subsp. cremoris UC509.9 (part 2 of 4)
KEGG pathway lli01100
Organism: Lactococcus lactis subsp. cremoris UC509.9 (Prokaryotes > Bacteria > Bacilli > Lactococcus)
Derived from the reference map by orthology, which does not show that the pathway is active here.

Pyruvate oxidation, pyruvate => acetyl-CoA (module M00307, complete in this genome):
2) 2-(alpha-Hydroxyethyl)thiamine diphosphate + Enzyme N6-(lipoyl)lysine <=> [Dihydrolipoyllysine-residue acetyltransferase] S-acetyldihydrolipoyllysine + Thiamin diphosphate (R03270, EC 1.2.4.1). Catalysed by pyruvate dehydrogenase E1 component subunit alpha: pdhA; pyruvate dehydrogenase E1 component subunit beta: pdhB.
3) [Dihydrolipoyllysine-residue acetyltransferase] S-acetyldihydrolipoyllysine => Acetyl-CoA + Enzyme N6-(dihydrolipoyl)lysine. Acetyl-CoA + Enzyme N6-(dihydrolipoyl)lysine <=> CoA + [Dihydrolipoyllysine-residue acetyltransferase] S-acetyldihydrolipoyllysine (R02569, EC 2.3.1.12). Catalysed by pyruvate dehydrogenase E2 component (dihydrolipoyllysine-residue acetyltransferase): pdhC (uc509_0032).
Alternative to steps 1-3: Pyruvate <=> Acetyl-CoA. Pyruvate + CoA + NAD+ <=> Acetyl-CoA + CO2 + NADH + H+ (R00209, EC 1.2.1.104). Catalysed by pyruvate dehydrogenase E1 component subunit alpha: pdhA; pyruvate dehydrogenase E1 component subunit beta: pdhB; dihydrolipoyl dehydrogenase: pdhD (uc509_0031); pyruvate dehydrogenase E2 component (dihydrolipoyllysine-residue acetyltransferase): pdhC. Alternatively: 2 Reduced ferredoxin + Acetyl-CoA + CO2 + 2 H+ <=> 2 Oxidized ferredoxin + Pyruvate + CoA (R01196, EC 1.2.7.1). Catalysed by pyruvate-ferredoxin/flavodoxin oxidoreductase: nifJ (uc509_0455). Alternatively: Pyruvate + CoA + Oxidized flavodoxin <=> Acetyl-CoA + CO2 + Reduced flavodoxin (R10866, EC 1.2.8.1). Catalysed by pyruvate-ferredoxin/flavodoxin oxidoreductase: nifJ.
4) Enzyme N6-(dihydrolipoyl)lysine <=> Enzyme N6-(lipoyl)lysine. Enzyme N6-(dihydrolipoyl)lysine + NAD+ <=> Enzyme N6-(lipoyl)lysine + NADH + H+ (R07618, EC 1.8.1.4). Catalysed by dihydrolipoyl dehydrogenase: pdhD.

dTDP-L-Rha biosynthesis, Glc-1P => dTDP-L-Rha (module M00793, complete in this genome):
1) D-Glucose 1-phosphate <=> dTDP-glucose. dTTP + D-Glucose 1-phosphate <=> Diphosphate + dTDP-glucose (R02328, EC 2.7.7.24). Catalysed by glucose-1-phosphate thymidylyltransferase: rmlA (uc509_0189).
2) dTDP-glucose <=> dTDP-4-oxo-6-deoxy-D-glucose. dTDP-glucose <=> dTDP-4-oxo-6-deoxy-D-glucose + H2O (R06513, EC 4.2.1.46). Catalysed by dTDP-glucose 4,6-dehydratase: rmlB (uc509_0193).
3) dTDP-4-oxo-6-deoxy-D-glucose <=> dTDP-4-dehydro-beta-L-rhamnose (R06514, EC 5.1.3.13). Catalysed by dTDP-4-dehydrorhamnose 3,5-epimerase: rmlC (uc509_0191).
4) dTDP-4-dehydro-beta-L-rhamnose <=> dTDP-L-rhamnose. dTDP-L-rhamnose + NADP+ <=> dTDP-4-dehydro-beta-L-rhamnose + NADPH + H+ (R02777, EC 1.1.1.133). Catalysed by dTDP-4-dehydrorhamnose reductase: rmlD (uc509_0195).

Glycogen biosynthesis, glucose-1P => glycogen/starch (module M00854, complete in this genome):
1) D-Glucose 1-phosphate <=> UDP-glucose. UTP + D-Glucose 1-phosphate <=> Diphosphate + UDP-glucose (R00289, EC 2.7.7.9). Catalysed by UTP--glucose-1-phosphate uridylyltransferase: galU (uc509_1353).
2) UDP-glucose <=> Amylose. Reaction R00292. No gene is listed for this step.
3) From the substrate of step 1: D-Glucose 1-phosphate <=> ADP-glucose. ATP + D-Glucose 1-phosphate <=> Diphosphate + ADP-glucose (R00948, EC 2.7.7.27). Catalysed by glucose-1-phosphate adenylyltransferase: glgD (uc509_0690), glgD (uc509_0691).
4) ADP-glucose <=> Amylose. ADP-glucose + Amylose <=> ADP + Amylose (R02421, EC 2.4.1.21). Catalysed by starch synthase: glgA (uc509_0692).
5) Amylose <=> Starch (R02110, EC 2.4.1.18). Catalysed by 1,4-alpha-glucan branching enzyme: glgB (uc509_0132).

Thiamine salvage pathway, HMP/HET => TMP (module M00899, complete in this genome):
1) 5-(2-Hydroxyethyl)-4-methylthiazole <=> 4-Methyl-5-(2-phosphooxyethyl)thiazole. ATP + 5-(2-Hydroxyethyl)-4-methylthiazole <=> ADP + 4-Methyl-5-(2-phosphooxyethyl)thiazole (R04448, EC 2.7.1.50). Catalysed by hydroxyethylthiazole kinase: thiM (uc509_1269).
2) New starting compound: 4-Amino-5-hydroxymethyl-2-methylpyrimidine <=> 4-Amino-2-methyl-5-(phosphooxymethyl)pyrimidine. ATP + 4-Amino-5-hydroxymethyl-2-methylpyrimidine <=> ADP + 4-Amino-2-methyl-5-(phosphooxymethyl)pyrimidine (R03471, EC 2.7.1.49). Catalysed by hydroxymethylpyrimidine/phosphomethylpyrimidine kinase: thiD2 (uc509_1268).
3) 4-Amino-2-methyl-5-(phosphooxymethyl)pyrimidine <=> 4-Amino-5-hydroxymethyl-2-methylpyrimidine diphosphate. ATP + 4-Amino-2-methyl-5-(phosphooxymethyl)pyrimidine <=> ADP + 4-Amino-5-hydroxymethyl-2-methylpyrimidine diphosphate (R04509, EC 2.7.4.7). Catalysed by hydroxymethylpyrimidine/phosphomethylpyrimidine kinase: thiD2.
4) 4-Amino-5-hydroxymethyl-2-methylpyrimidine diphosphate + 4-Methyl-5-(2-phosphooxyethyl)thiazole <=> Thiamin monophosphate. 4-Amino-5-hydroxymethyl-2-methylpyrimidine diphosphate + 4-Methyl-5-(2-phosphooxyethyl)thiazole <=> Diphosphate + Thiamin monophosphate (R03223, EC 2.5.1.3). Catalysed by thiamine-phosphate pyrophosphorylase: thiE (uc509_1267).

Serine biosynthesis, glycerate-3P => serine (module M00020, complete in this genome):
1) 3-Phospho-D-glycerate <=> 3-Phosphonooxypyruvate. 3-Phospho-D-glycerate + NAD+ <=> 3-Phosphonooxypyruvate + NADH + H+ (R01513, EC 1.1.1.95). Catalysed by D-3-phosphoglycerate dehydrogenase / 2-oxoglutarate reductase: serA (uc509_0605).
2) 3-Phosphonooxypyruvate <=> O-Phospho-L-serine. O-Phospho-L-serine + 2-Oxoglutarate <=> 3-Phosphonooxypyruvate + L-Glutamate (R04173, EC 2.6.1.52). Catalysed by phosphoserine aminotransferase: serC (uc509_0604).
3) O-Phospho-L-serine <=> L-Serine. O-Phospho-L-serine + H2O <=> L-Serine + Orthophosphate (R00582, EC 3.1.3.3). Catalysed by phosphoserine phosphatase: serB (uc509_0606).

C10-C20 isoprenoid biosynthesis, bacteria (module M00364, complete in this genome):
1) Dimethylallyl diphosphate + Isopentenyl diphosphate <=> Geranyl diphosphate. Dimethylallyl diphosphate + Isopentenyl diphosphate <=> Diphosphate + Geranyl diphosphate (R01658, EC 2.5.1.1). Catalysed by geranylgeranyl diphosphate synthase, type II: ispA (uc509_0889).
2) Geranyl diphosphate + Isopentenyl diphosphate <=> trans,trans-Farnesyl diphosphate. Geranyl diphosphate + Isopentenyl diphosphate <=> Diphosphate + trans,trans-Farnesyl diphosphate (R02003, EC 2.5.1.10). Catalysed by geranylgeranyl diphosphate synthase, type II: ispA.
3) trans,trans-Farnesyl diphosphate + Isopentenyl diphosphate <=> Geranylgeranyl diphosphate. trans,trans-Farnesyl diphosphate + Isopentenyl diphosphate <=> Diphosphate + Geranylgeranyl diphosphate (R02061, EC 2.5.1.29). Catalysed by geranylgeranyl diphosphate synthase, type II: ispA.

Proline biosynthesis, glutamate => proline (module M00015, complete in this genome):
1) L-Glutamate <=> L-Glutamyl 5-phosphate. ATP + L-Glutamate <=> ADP + L-Glutamyl 5-phosphate (R00239, EC 2.7.2.11). Catalysed by glutamate 5-kinase: proB (uc509_1554).
2) L-Glutamyl 5-phosphate <=> L-Glutamate 5-semialdehyde. L-Glutamate 5-semialdehyde + Orthophosphate + NADP+ <=> L-Glutamyl 5-phosphate + NADPH + H+ (R03313, EC 1.2.1.41). Catalysed by glutamate-5-semialdehyde dehydrogenase: proA (uc509_1553).
3) L-Glutamate 5-semialdehyde <=> (S)-1-Pyrroline-5-carboxylate. L-Glutamate 5-semialdehyde <=> (S)-1-Pyrroline-5-carboxylate + H2O (R03314). Non-enzymatic.
4) (S)-1-Pyrroline-5-carboxylate <=> L-Proline. L-Proline + NADP+ <=> (S)-1-Pyrroline-5-carboxylate + NADPH + H+ (R01251, EC 1.5.1.2). Catalysed by pyrroline-5-carboxylate reductase: proC (uc509_1846).

Arginine biosynthesis, ornithine => arginine (module M00844, complete in this genome):
1) Carbamoyl phosphate + L-Ornithine <=> L-Citrulline. Carbamoyl phosphate + L-Ornithine <=> Orthophosphate + L-Citrulline (R01398, EC 2.1.3.3). Catalysed by ornithine carbamoyltransferase: argF (uc509_0820), argF (uc509_2008).
2) L-Citrulline + L-Aspartate <=> N-(L-Arginino)succinate. ATP + L-Citrulline + L-Aspartate <=> AMP + Diphosphate + N-(L-Arginino)succinate (R01954, EC 6.3.4.5). Catalysed by argininosuccinate synthase: argG (uc509_0113).
3) N-(L-Arginino)succinate <=> L-Arginine + Fumarate. N-(L-Arginino)succinate <=> Fumarate + L-Arginine (R01086, EC 4.3.2.1). Catalysed by argininosuccinate lyase: argH (uc509_0114).

Cysteine biosynthesis, serine => cysteine (module M00021, complete in this genome):
1) L-Serine <=> O-Acetyl-L-serine. L-Serine + Acetyl-CoA <=> O-Acetyl-L-serine + CoA (R00586, EC 2.3.1.30). Catalysed by serine O-acetyltransferase: cysE (uc509_1811).
2) O-Acetyl-L-serine + Hydrogen sulfide <=> L-Cysteine. O-Acetyl-L-serine + Hydrogen sulfide <=> L-Cysteine + Acetate (R00897, EC 2.5.1.47). Catalysed by cysteine synthase: uc509_0539, cysK (uc509_0795).

Phosphate acetyltransferase-acetate kinase pathway, acetyl-CoA => acetate (module M00579, complete in this genome):
1) Acetyl-CoA <=> Acetyl phosphate. Acetyl-CoA + Orthophosphate <=> CoA + Acetyl phosphate (R00230, EC 2.3.1.8). Catalysed by phosphate acetyltransferase: eutD (uc509_1611).
2) Acetyl phosphate <=> Acetate. ATP + Acetate <=> ADP + Acetyl phosphate (R00315, EC 2.7.2.1). Catalysed by acetate kinase: ackA2 (uc509_1981), ackA1 (uc509_1982).

Pentose phosphate pathway (Pentose phosphate cycle) (module M00004, partly present):
1) beta-D-Glucose 6-phosphate <=> D-Glucono-1,5-lactone 6-phosphate. Reaction R02736 (uc509_2193), as in step 1 of module M00006. Alternatively: Reaction R10907 (uc509_2193), as in step 1 of module M00006.
2) D-Glucono-1,5-lactone 6-phosphate <=> 6-Phospho-D-gluconate. Reaction R02035 (uc509_2131), as in step 2 of module M00006.
3) 6-Phospho-D-gluconate <=> D-Ribulose 5-phosphate. Reaction R01528 (gnd, gntZ), as in step 3 of module M00006. Alternatively: Reaction R10221 (gnd, gntZ), as in step 3 of module M00006.
4) D-Ribulose 5-phosphate <=> D-Xylulose 5-phosphate (R01529, EC 5.1.3.1). Catalysed by ribulose-phosphate 3-epimerase: rpe2 (uc509_1499), rpe2 (uc509_1901).
5) From the product of step 3: D-Ribulose 5-phosphate <=> D-Ribose 5-phosphate. D-Ribose 5-phosphate <=> D-Ribulose 5-phosphate (R01056, EC 5.3.1.6). Catalysed by ribose 5-phosphate isomerase A: rpiA (uc509_2204); ribose 5-phosphate isomerase B: rpiB (uc509_1498).
6) D-Ribose 5-phosphate + D-Xylulose 5-phosphate <=> Sedoheptulose 7-phosphate + D-Glyceraldehyde 3-phosphate. Sedoheptulose 7-phosphate + D-Glyceraldehyde 3-phosphate <=> D-Ribose 5-phosphate + D-Xylulose 5-phosphate (R01641, EC 2.2.1.1). Catalysed by transketolase: tkt (uc509_1571).
7) Sedoheptulose 7-phosphate + D-Glyceraldehyde 3-phosphate <=> D-Erythrose 4-phosphate + D-Fructose 6-phosphate. Reaction R08575. No gene is listed for this step.
8) D-Erythrose 4-phosphate + D-Xylulose 5-phosphate <=> D-Fructose 6-phosphate + D-Glyceraldehyde 3-phosphate. D-Fructose 6-phosphate + D-Glyceraldehyde 3-phosphate <=> D-Erythrose 4-phosphate + D-Xylulose 5-phosphate (R01067, EC 2.2.1.1). Catalysed by transketolase: tkt.
9) D-Fructose 6-phosphate <=> alpha-D-Glucose 6-phosphate. Reaction R13199 (pgi), as in step 2 of module M00001.
10) alpha-D-Glucose 6-phosphate <=> beta-D-Glucose 6-phosphate (R02739, EC 5.3.1.9). Catalysed by glucose-6-phosphate isomerase: pgi.

Histidine biosynthesis, PRPP => histidine (module M00026, partly present):
1) 5-Phospho-alpha-D-ribose 1-diphosphate <=> 1-(5-Phospho-D-ribosyl)-ATP. 1-(5-Phospho-D-ribosyl)-ATP + Diphosphate <=> ATP + 5-Phospho-alpha-D-ribose 1-diphosphate (R01071, EC 2.4.2.17). Catalysed by ATP phosphoribosyltransferase regulatory subunit: hisZ (uc509_1214).
2) 1-(5-Phospho-D-ribosyl)-ATP <=> Phosphoribosyl-AMP. 1-(5-Phospho-D-ribosyl)-ATP + H2O <=> Phosphoribosyl-AMP + Diphosphate (R04035, EC 3.6.1.31). Catalysed by phosphoribosyl-AMP cyclohydrolase / phosphoribosyl-ATP pyrophosphohydrolase: hisI (uc509_1223).
3) Phosphoribosyl-AMP <=> 5-(5-Phospho-D-ribosylaminoformimino)-1-(5-phosphoribosyl)-imidazole-4-carboxamide. Phosphoribosyl-AMP + H2O <=> 5-(5-Phospho-D-ribosylaminoformimino)-1-(5-phosphoribosyl)-imidazole-4-carboxamide (R04037, EC 3.5.4.19). Catalysed by phosphoribosyl-AMP cyclohydrolase / phosphoribosyl-ATP pyrophosphohydrolase: hisI.
4) 5-(5-Phospho-D-ribosylaminoformimino)-1-(5-phosphoribosyl)-imidazole-4-carboxamide <=> N-(5'-Phospho-D-1'-ribulosylformimino)-5-amino-1-(5''-phospho-D-ribosyl)-4-imidazolecarboxamide (R04640, EC 5.3.1.16). Catalysed by phosphoribosylformimino-5-aminoimidazole carboxamide ribotide isomerase: hisA (uc509_1221).
5) N-(5'-Phospho-D-1'-ribulosylformimino)-5-amino-1-(5''-phospho-D-ribosyl)-4-imidazolecarboxamide <=> D-erythro-1-(Imidazol-4-yl)glycerol 3-phosphate. N-(5'-Phospho-D-1'-ribulosylformimino)-5-amino-1-(5''-phospho-D-ribosyl)-4-imidazolecarboxamide + L-Glutamine <=> D-erythro-1-(Imidazol-4-yl)glycerol 3-phosphate + 1-(5'-Phosphoribosyl)-5-amino-4-imidazolecarboxamide + L-Glutamate (R04558, EC 4.3.2.10). Catalysed by imidazole glycerol-phosphate synthase subunit HisF: hisF (uc509_1222); imidazole glycerol-phosphate synthase subunit HisH: hisH (uc509_1220).
6) D-erythro-1-(Imidazol-4-yl)glycerol 3-phosphate <=> 3-(Imidazol-4-yl)-2-oxopropyl phosphate. D-erythro-1-(Imidazol-4-yl)glycerol 3-phosphate <=> 3-(Imidazol-4-yl)-2-oxopropyl phosphate + H2O (R03457, EC 4.2.1.19). Catalysed by imidazoleglycerol-phosphate dehydratase: hisB (uc509_1218).
7) 3-(Imidazol-4-yl)-2-oxopropyl phosphate <=> L-Histidinol phosphate. L-Histidinol phosphate + 2-Oxoglutarate <=> 3-(Imidazol-4-yl)-2-oxopropyl phosphate + L-Glutamate (R03243, EC 2.6.1.9). Catalysed by histidinol-phosphate aminotransferase: hisC (uc509_1213).
8) L-Histidinol phosphate <=> L-Histidinol. L-Histidinol phosphate + H2O <=> L-Histidinol + Orthophosphate (R03013, EC 3.1.3.15). Catalysed by histidinol-phosphatase (PHP family): hisK (uc509_1224).
9) L-Histidinol <=> L-Histidinal. L-Histidinol + NAD+ <=> L-Histidinal + NADH + H+ (R03012, EC 1.1.1.23). Catalysed by histidinol dehydrogenase: hisD (uc509_1217).
10) L-Histidinal <=> L-Histidine. L-Histidinal + H2O + NAD+ <=> L-Histidine + NADH + H+ (R01163, EC 1.1.1.23). Catalysed by histidinol dehydrogenase: hisD.

Valine/isoleucine biosynthesis, pyruvate => valine / 2-oxobutanoate => isoleucine (module M00019, partly present):
1) Pyruvate <=> (S)-2-Acetolactate. (S)-2-Acetolactate + CO2 <=> 2 Pyruvate (R00226, EC 2.2.1.6). Catalysed by acetolactate synthase I/II/III large subunit: als; acetolactate synthase I/III small subunit: ilvH.
2) (S)-2-Acetolactate <=> 3-Hydroxy-3-methyl-2-oxobutanoic acid (R05071, EC 1.1.1.86). Catalysed by ketol-acid reductoisomerase: ilvC (uc509_1242).
3) 3-Hydroxy-3-methyl-2-oxobutanoic acid => (R)-2,3-Dihydroxy-3-methylbutanoate. (R)-2,3-Dihydroxy-3-methylbutanoate + NADP+ <=> 3-Hydroxy-3-methyl-2-oxobutanoic acid + NADPH + H+ (R04440, EC 1.1.1.86). Catalysed by ketol-acid reductoisomerase: ilvC.
Alternative to steps 2-3: (S)-2-Acetolactate => (R)-2,3-Dihydroxy-3-methylbutanoate. (R)-2,3-Dihydroxy-3-methylbutanoate + NADP+ <=> (S)-2-Acetolactate + NADPH + H+ (R04439, EC 1.1.1.86). Catalysed by ketol-acid reductoisomerase: ilvC.
4) (R)-2,3-Dihydroxy-3-methylbutanoate <=> 3-Methyl-2-oxobutanoic acid. Reaction R04441. No gene is listed for this step.
5) 3-Methyl-2-oxobutanoic acid <=> L-Valine. L-Valine + 2-Oxoglutarate <=> 3-Methyl-2-oxobutanoic acid + L-Glutamate (R01214, EC 2.6.1.42). Catalysed by branched-chain amino acid aminotransferase: bcaT (uc509_1303).
6) New starting compound: 2-Oxobutanoate <=> (S)-2-Aceto-2-hydroxybutanoate. Pyruvate + 2-Oxobutanoate <=> (S)-2-Aceto-2-hydroxybutanoate + CO2 (R08648, EC 2.2.1.6). Catalysed by acetolactate synthase I/II/III large subunit: als; acetolactate synthase I/III small subunit: ilvH.
7) (S)-2-Aceto-2-hydroxybutanoate <=> (R)-3-Hydroxy-3-methyl-2-oxopentanoate (R05069, EC 1.1.1.86). Catalysed by ketol-acid reductoisomerase: ilvC.
8) (R)-3-Hydroxy-3-methyl-2-oxopentanoate => (R)-2,3-Dihydroxy-3-methylpentanoate. (R)-2,3-Dihydroxy-3-methylpentanoate + NADP+ <=> (R)-3-Hydroxy-3-methyl-2-oxopentanoate + NADPH + H+ (R05068, EC 1.1.1.86). Catalysed by ketol-acid reductoisomerase: ilvC.
9) (R)-2,3-Dihydroxy-3-methylpentanoate <=> (S)-3-Methyl-2-oxopentanoic acid. Reaction R05070. No gene is listed for this step.
10) (S)-3-Methyl-2-oxopentanoic acid <=> L-Isoleucine. L-Isoleucine + 2-Oxoglutarate <=> (S)-3-Methyl-2-oxopentanoic acid + L-Glutamate (R02199, EC 2.6.1.42). Catalysed by branched-chain amino acid aminotransferase: bcaT.

Lysine biosynthesis, acetyl-DAP pathway, aspartate => lysine (module M00525, partly present):
1) L-Aspartate <=> 4-Phospho-L-aspartate. Reaction R00480 (thrA), as in step 1 of module M00017.
2) 4-Phospho-L-aspartate <=> L-Aspartate 4-semialdehyde. Reaction R02291 (asd), as in step 2 of module M00017.
3) L-Aspartate 4-semialdehyde <=> (2S,4S)-4-Hydroxy-2,3,4,5-tetrahydrodipicolinate. L-Aspartate 4-semialdehyde + Pyruvate <=> (2S,4S)-4-Hydroxy-2,3,4,5-tetrahydrodipicolinate + H2O (R10147, EC 4.3.3.7). Catalysed by 4-hydroxy-tetrahydrodipicolinate synthase: dapA (uc509_1566).
4) (2S,4S)-4-Hydroxy-2,3,4,5-tetrahydrodipicolinate <=> 2,3,4,5-Tetrahydrodipicolinate. 2,3,4,5-Tetrahydrodipicolinate + NAD+ + H2O <=> (2S,4S)-4-Hydroxy-2,3,4,5-tetrahydrodipicolinate + NADH + H+ (R04198, EC 1.17.1.8). Catalysed by 4-hydroxy-tetrahydrodipicolinate reductase: dapB (uc509_1516). Alternatively: 2,3,4,5-Tetrahydrodipicolinate + NADP+ + H2O <=> (2S,4S)-4-Hydroxy-2,3,4,5-tetrahydrodipicolinate + NADPH + H+ (R04199, EC 1.17.1.8). Catalysed by 4-hydroxy-tetrahydrodipicolinate reductase: dapB.
5) 2,3,4,5-Tetrahydrodipicolinate <=> N-Acetyl-L-2-amino-6-oxopimelate. Reaction R04364. No gene is listed for this step.
6) N-Acetyl-L-2-amino-6-oxopimelate <=> N6-Acetyl-LL-2,6-diaminoheptanedioate. N6-Acetyl-LL-2,6-diaminoheptanedioate + 2-Oxoglutarate <=> N-Acetyl-L-2-amino-6-oxopimelate + L-Glutamate (R04467, EC 2.6.1.-). Catalysed by aminotransferase: araT (uc509_0029).
7) N6-Acetyl-LL-2,6-diaminoheptanedioate <=> LL-2,6-Diaminoheptanedioate. N6-Acetyl-LL-2,6-diaminoheptanedioate + H2O <=> Acetate + LL-2,6-Diaminoheptanedioate (R02733, EC 3.5.1.47). Catalysed by N-acetyldiaminopimelate deacetylase: hipO1 (uc509_0288).
8) LL-2,6-Diaminoheptanedioate <=> meso-2,6-Diaminoheptanedioate. Reaction R02735. No gene is listed for this step.
9) meso-2,6-Diaminoheptanedioate <=> L-Lysine. meso-2,6-Diaminoheptanedioate <=> L-Lysine + CO2 (R00451, EC 4.1.1.20). Catalysed by diaminopimelate decarboxylase: lysA (uc509_1298).

Lysine biosynthesis, succinyl-DAP pathway, aspartate => lysine (module M00016, partly present):
1) L-Aspartate <=> 4-Phospho-L-aspartate. Reaction R00480 (thrA), as in step 1 of module M00017.
2) 4-Phospho-L-aspartate <=> L-Aspartate 4-semialdehyde. Reaction R02291 (asd), as in step 2 of module M00017.
3) L-Aspartate 4-semialdehyde <=> (2S,4S)-4-Hydroxy-2,3,4,5-tetrahydrodipicolinate. Reaction R10147 (dapA), as in step 3 of module M00525.
4) (2S,4S)-4-Hydroxy-2,3,4,5-tetrahydrodipicolinate <=> 2,3,4,5-Tetrahydrodipicolinate. Reaction R04198 (dapB), as in step 4 of module M00525. Alternatively: Reaction R04199 (dapB), as in step 4 of module M00525.
5) 2,3,4,5-Tetrahydrodipicolinate <=> N-Succinyl-2-L-amino-6-oxoheptanedioate. Succinyl-CoA + 2,3,4,5-Tetrahydrodipicolinate + H2O <=> CoA + N-Succinyl-2-L-amino-6-oxoheptanedioate (R04365, EC 2.3.1.117). Catalysed by 2,3,4,5-tetrahydropyridine-2,6-dicarboxylate N-succinyltransferase: dapD (uc509_0287).
6) N-Succinyl-2-L-amino-6-oxoheptanedioate <=> N-Succinyl-LL-2,6-diaminoheptanedioate. N-Succinyl-LL-2,6-diaminoheptanedioate + 2-Oxoglutarate <=> N-Succinyl-2-L-amino-6-oxoheptanedioate + L-Glutamate (R04475, EC 2.6.1.17). Catalysed by acetylornithine/N-succinyldiaminopimelate aminotransferase: argD.
7) N-Succinyl-LL-2,6-diaminoheptanedioate <=> LL-2,6-Diaminoheptanedioate. Reaction R02734. No gene is listed for this step.
8) LL-2,6-Diaminoheptanedioate <=> meso-2,6-Diaminoheptanedioate. Reaction R02735. No gene is listed for this step.
9) meso-2,6-Diaminoheptanedioate <=> L-Lysine. Reaction R00451 (lysA), as in step 9 of module M00525.

Pimeloyl-ACP biosynthesis, BioC-BioH pathway, malonyl-ACP => pimeloyl-ACP (module M00572, partly present):
1) Malonyl-[acyl-carrier protein] <=> Malonyl-[acp] methyl ester. Reaction R09543. No gene is listed for this step.
2) Malonyl-[acp] methyl ester <=> 3-Ketoglutaryl-[acp] methyl ester. Malonyl-[acp] methyl ester + Malonyl-[acyl-carrier protein] <=> 3-Ketoglutaryl-[acp] methyl ester + CO2 + Acyl-carrier protein (R10115, EC 2.3.1.179). Catalysed by 3-oxoacyl-[acyl-carrier-protein] synthase II: fabF.
3) 3-Ketoglutaryl-[acp] methyl ester <=> 3-Hydroxyglutaryl-[acp] methyl ester. 3-Ketoglutaryl-[acp] methyl ester + NADPH + H+ <=> 3-Hydroxyglutaryl-[acp] methyl ester + NADP+ (R10116, EC 1.1.1.100). Catalysed by 3-oxoacyl-[acyl-carrier protein] reductase: fabG, uc509_0807.
4) 3-Hydroxyglutaryl-[acp] methyl ester <=> Enoylglutaryl-[acp] methyl ester. 3-Hydroxyglutaryl-[acp] methyl ester <=> Enoylglutaryl-[acp] methyl ester + H2O (R10117, EC 4.2.1.59). Catalysed by 3-hydroxyacyl-[acyl-carrier-protein] dehydratase: uc509_0573, fabZ.
5) Enoylglutaryl-[acp] methyl ester <=> Glutaryl-[acp] methyl ester. Enoylglutaryl-[acp] methyl ester + NADPH + H+ <=> Glutaryl-[acp] methyl ester + NADP+ (R10118, EC 1.3.1.10). Catalysed by enoyl-[acyl-carrier protein] reductase I: fabI.
6) Glutaryl-[acp] methyl ester <=> 3-Ketopimeloyl-[acp] methyl ester. Glutaryl-[acp] methyl ester + Malonyl-[acyl-carrier protein] <=> 3-Ketopimeloyl-[acp] methyl ester + CO2 + Acyl-carrier protein (R10119, EC 2.3.1.179). Catalysed by 3-oxoacyl-[acyl-carrier-protein] synthase II: fabF.
7) 3-Ketopimeloyl-[acp] methyl ester <=> 3-Hydroxypimeloyl-[acp] methyl ester. 3-Ketopimeloyl-[acp] methyl ester + NADPH + H+ <=> 3-Hydroxypimeloyl-[acp] methyl ester + NADP+ (R10120, EC 1.1.1.100). Catalysed by 3-oxoacyl-[acyl-carrier protein] reductase: fabG, uc509_0807.
8) 3-Hydroxypimeloyl-[acp] methyl ester <=> Enoylpimeloyl-[acp] methyl ester. 3-Hydroxypimeloyl-[acp] methyl ester <=> Enoylpimeloyl-[acp] methyl ester + H2O (R10121, EC 4.2.1.59). Catalysed by 3-hydroxyacyl-[acyl-carrier-protein] dehydratase: uc509_0573, fabZ.
9) Enoylpimeloyl-[acp] methyl ester <=> Pimeloyl-[acyl-carrier protein] methyl ester. Enoylpimeloyl-[acp] methyl ester + NADPH + H+ <=> Pimeloyl-[acyl-carrier protein] methyl ester + NADP+ (R10122, EC 1.3.1.10). Catalysed by enoyl-[acyl-carrier protein] reductase I: fabI.
10) Pimeloyl-[acyl-carrier protein] methyl ester <=> Pimeloyl-[acyl-carrier protein]. Reaction R09725. No gene is listed for this step.

De novo pyrimidine biosynthesis, glutamine (+ PRPP) => UMP (module M00051, partly present):
1) L-Glutamine <=> Carbamoyl phosphate. 2 ATP + L-Glutamine + HCO3- + H2O <=> 2 ADP + Orthophosphate + L-Glutamate + Carbamoyl phosphate (R00575, EC 6.3.5.5). Catalysed by carbamoyl-phosphate synthase large subunit: carB (uc509_1387); carbamoyl-phosphate synthase small subunit: carA (uc509_1545).
2) Carbamoyl phosphate <=> N-Carbamoyl-L-aspartate. Carbamoyl phosphate + L-Aspartate <=> Orthophosphate + N-Carbamoyl-L-aspartate (R01397, EC 2.1.3.2). Catalysed by aspartate carbamoyltransferase catalytic subunit: pyrB (uc509_1546).
3) N-Carbamoyl-L-aspartate <=> (S)-Dihydroorotate. (S)-Dihydroorotate + H2O <=> N-Carbamoyl-L-aspartate (R01993, EC 3.5.2.3). Catalysed by dihydroorotase: pyrC (uc509_1065).
4) (S)-Dihydroorotate <=> Orotate. (S)-Dihydroorotate + Fumarate <=> Orotate + Succinate (R01867, EC 1.3.98.1). Catalysed by dihydroorotate dehydrogenase (fumarate): pyrDA (uc509_1504). Alternatively: (S)-Dihydroorotate + NAD+ <=> Orotate + H+ + NADH (R01869, EC 1.3.1.14). Catalysed by dihydroorotate dehydrogenase electron transfer subunit: pyrK (uc509_1361); dihydroorotate dehydrogenase (NAD+) catalytic subunit: pyrDB (uc509_1360).
5) Orotate + 5-Phospho-alpha-D-ribose 1-diphosphate <=> Orotidine 5'-phosphate. Orotidine 5'-phosphate + Diphosphate <=> Orotate + 5-Phospho-alpha-D-ribose 1-diphosphate (R01870, EC 2.4.2.10). Catalysed by orotate phosphoribosyltransferase: pyrE (uc509_1064).
6) Orotidine 5'-phosphate <=> UMP. Orotidine 5'-phosphate <=> UMP + CO2 (R00965, EC 4.1.1.23). Catalysed by orotidine-5'-phosphate decarboxylase: pyrF (uc509_1359).

Shikimate pathway, phosphoenolpyruvate + erythrose-4P => chorismate (module M00022, partly present):
1) Phosphoenolpyruvate + D-Erythrose 4-phosphate <=> 2-Dehydro-3-deoxy-D-arabino-heptonate 7-phosphate. Phosphoenolpyruvate + D-Erythrose 4-phosphate + H2O <=> 2-Dehydro-3-deoxy-D-arabino-heptonate 7-phosphate + Orthophosphate (R01826, EC 2.5.1.54). Catalysed by 3-deoxy-7-phosphoheptulonate synthase: aroF (uc509_0097).
2) 2-Dehydro-3-deoxy-D-arabino-heptonate 7-phosphate <=> 3-Dehydroquinate. 2-Dehydro-3-deoxy-D-arabino-heptonate 7-phosphate <=> 3-Dehydroquinate + Orthophosphate (R03083, EC 4.2.3.4). Catalysed by 3-dehydroquinate synthase: aroB (uc509_1703).
3) 3-Dehydroquinate <=> 3-Dehydroshikimate. 3-Dehydroquinate <=> 3-Dehydroshikimate + H2O (R03084, EC 4.2.1.10). Catalysed by 3-dehydroquinate dehydratase I: aroD (uc509_1593).
4) 3-Dehydroshikimate <=> Shikimate. Reaction R02413. No gene is listed for this step.
5) Shikimate <=> Shikimate 3-phosphate. ATP + Shikimate <=> ADP + Shikimate 3-phosphate (R02412, EC 2.7.1.71). Catalysed by shikimate kinase: aroK (uc509_1690).
6) Shikimate 3-phosphate <=> 5-O-(1-Carboxyvinyl)-3-phosphoshikimate. Phosphoenolpyruvate + Shikimate 3-phosphate <=> Orthophosphate + 5-O-(1-Carboxyvinyl)-3-phosphoshikimate (R03460, EC 2.5.1.19). Catalysed by 3-phosphoshikimate 1-carboxyvinyltransferase: aroA (uc509_1691).
7) 5-O-(1-Carboxyvinyl)-3-phosphoshikimate <=> Chorismate. 5-O-(1-Carboxyvinyl)-3-phosphoshikimate <=> Chorismate + Orthophosphate (R01714, EC 4.2.3.5). Catalysed by chorismate synthase: aroC (uc509_1699).

Citrate cycle, first carbon oxidation, oxaloacetate => 2-oxoglutarate (module M00010, partly present):
1) Oxaloacetate + Acetyl-CoA <=> Citrate. Reaction R00351. No gene is listed for this step.
2) Citrate <=> Isocitrate. Citrate <=> cis-Aconitate + H2O (R01325, EC 4.2.1.3). Catalysed by aconitate hydratase A / 2-methylisocitrate dehydratase: citB (uc509_0665). Then: Isocitrate <=> cis-Aconitate + H2O (R01900, EC 4.2.1.3). Catalysed by aconitate hydratase A / 2-methylisocitrate dehydratase: citB. Alternatively: Citrate <=> Isocitrate (R01324, EC 4.2.1.3). Catalysed by aconitate hydratase A / 2-methylisocitrate dehydratase: citB.
3) Isocitrate <=> 2-Oxoglutarate. Isocitrate + NADP+ <=> Oxalosuccinate + NADPH + H+ (R01899, EC 1.1.1.42). Catalysed by isocitrate dehydrogenase: icd (uc509_0666). Then: Oxalosuccinate <=> 2-Oxoglutarate + CO2 (R00268, EC 1.1.1.42). Catalysed by isocitrate dehydrogenase: icd. Alternatively: Isocitrate + NADP+ <=> 2-Oxoglutarate + CO2 + NADPH + H+ (R00267, EC 1.1.1.42). Catalysed by isocitrate dehydrogenase: icd.

C5 isoprenoid biosynthesis, mevalonate pathway (module M00095, partly present):
1) Acetyl-CoA <=> Acetoacetyl-CoA. 2 Acetyl-CoA <=> CoA + Acetoacetyl-CoA (R00238, EC 2.3.1.9). Catalysed by acetyl-CoA C-acetyltransferase: thiL (uc509_1526).
2) Acetoacetyl-CoA + Acetyl-CoA <=> (S)-3-Hydroxy-3-methylglutaryl-CoA. (S)-3-Hydroxy-3-methylglutaryl-CoA + CoA <=> Acetyl-CoA + H2O + Acetoacetyl-CoA (R01978, EC 2.3.3.10). Catalysed by hydroxymethylglutaryl-CoA synthase: hmcM (uc509_1527).
3) (S)-3-Hydroxy-3-methylglutaryl-CoA <=> (R)-Mevalonate. Reaction R02082. No gene is listed for this step.
4) (R)-Mevalonate <=> (R)-5-Phosphomevalonate. ATP + (R)-Mevalonate <=> ADP + (R)-5-Phosphomevalonate (R02245, EC 2.7.1.36). Catalysed by mevalonate kinase: mvk (uc509_0431).
5) (R)-5-Phosphomevalonate <=> (R)-5-Diphosphomevalonate. ATP + (R)-5-Phosphomevalonate <=> ADP + (R)-5-Diphosphomevalonate (R03245, EC 2.7.4.2). Catalysed by phosphomevalonate kinase: uc509_0433.
6) (R)-5-Diphosphomevalonate <=> Isopentenyl diphosphate. ATP + (R)-5-Diphosphomevalonate <=> ADP + Orthophosphate + Isopentenyl diphosphate + CO2 (R01121, EC 4.1.1.33). Catalysed by diphosphomevalonate decarboxylase: mvaD (uc509_0432).
7) Isopentenyl diphosphate <=> Dimethylallyl diphosphate (R01123, EC 5.3.3.2). Catalysed by isopentenyl-diphosphate Delta-isomerase: fni (uc509_0435).

Guanine ribonucleotide biosynthesis, IMP => GDP,GTP (module M00050, partly present):
1) IMP <=> Xanthosine 5'-phosphate. IMP + NAD+ + H2O <=> Xanthosine 5'-phosphate + NADH + H+ (R01130, EC 1.1.1.205). Catalysed by IMP dehydrogenase: guaB (uc509_0222).
2) Xanthosine 5'-phosphate <=> GMP. ATP + Xanthosine 5'-phosphate + Ammonia <=> AMP + Diphosphate + GMP (R01230, EC 6.3.5.2). Catalysed by GMP synthase (glutamine-hydrolysing): guaA (uc509_1451). Alternatively: ATP + Xanthosine 5'-phosphate + L-Glutamine + H2O <=> AMP + Diphosphate + GMP + L-Glutamate (R01231, EC 6.3.5.2). Catalysed by GMP synthase (glutamine-hydrolysing): guaA.
3) GMP <=> GDP. ATP + GMP <=> ADP + GDP (R00332, EC 2.7.4.8). Catalysed by guanylate kinase: gmk (uc509_1873).
4) GDP <=> GTP. Reaction R00330. No gene is listed for this step.

Deoxyribonucleotide biosynthesis, ADP/GDP/CDP/UDP => dATP/dGTP/dCTP/dUTP (module M00053, partly present):
1) ADP <=> dADP. dADP + Thioredoxin disulfide + H2O <=> Thioredoxin + ADP (R02017, EC 1.17.4.1). Catalysed by ribonucleoside-diphosphate reductase alpha chain: nrdE (uc509_1028); ribonucleoside-diphosphate reductase beta chain: nrdF (uc509_1027).
2) dADP <=> dATP. Reaction R01137. No gene is listed for this step.
3) New starting compound: GDP <=> dGDP. dGDP + Thioredoxin disulfide + H2O <=> GDP + Thioredoxin (R02019, EC 1.17.4.1). Catalysed by ribonucleoside-diphosphate reductase alpha chain: nrdE; ribonucleoside-diphosphate reductase beta chain: nrdF.
4) dGDP <=> dGTP. Reaction R01857. No gene is listed for this step.
5) New starting compound: CDP <=> dCDP. dCDP + Thioredoxin disulfide + H2O <=> Thioredoxin + CDP (R02024, EC 1.17.4.1). Catalysed by ribonucleoside-diphosphate reductase alpha chain: nrdE; ribonucleoside-diphosphate reductase beta chain: nrdF.
6) dCDP <=> dCTP. Reaction R02326. No gene is listed for this step.
7) New starting compound: UDP <=> dUDP. dUDP + Thioredoxin disulfide + H2O <=> Thioredoxin + UDP (R02018, EC 1.17.4.1). Catalysed by ribonucleoside-diphosphate reductase alpha chain: nrdE; ribonucleoside-diphosphate reductase beta chain: nrdF.
8) dUDP <=> dUTP. Reaction R02331. No gene is listed for this step.

Leucine biosynthesis, 2-oxoisovalerate => 2-oxoisocaproate (module M00432, partly present):
1) 3-Methyl-2-oxobutanoic acid + Acetyl-CoA <=> alpha-Isopropylmalate. alpha-Isopropylmalate + CoA <=> Acetyl-CoA + 3-Methyl-2-oxobutanoic acid + H2O (R01213, EC 2.3.3.13). Catalysed by 2-isopropylmalate synthase: uc509_1226.
2) alpha-Isopropylmalate => (2R,3S)-3-Isopropylmalate. alpha-Isopropylmalate <=> 2-Isopropylmaleate + H2O (R03968, EC 4.2.1.33). Catalysed by 3-isopropylmalate/(R)-2-methylmalate dehydratase small subunit: leuD (uc509_1237). Then: (2R,3S)-3-Isopropylmalate <=> 2-Isopropylmaleate + H2O (R04001, EC 4.2.1.33). Catalysed by 3-isopropylmalate/(R)-2-methylmalate dehydratase small subunit: leuD.
3) (2R,3S)-3-Isopropylmalate <=> 4-Methyl-2-oxopentanoate. (2R,3S)-3-Isopropylmalate + NAD+ <=> (2S)-2-Isopropyl-3-oxosuccinate + NADH + H+ (R04426, EC 1.1.1.85). Catalysed by 3-isopropylmalate dehydrogenase: icd (uc509_1232). Then: 4-Methyl-2-oxopentanoate + CO2 <=> (2S)-2-Isopropyl-3-oxosuccinate (R01652). Non-enzymatic.

Pyrimidine deoxyribonucleotide biosynthesis, UDP => dTTP (module M00938, partly present):
1) UDP <=> dUDP. Reaction R02018 (nrdE, nrdF), as in step 7 of module M00053.
2) dUDP <=> dUTP. Reaction R02331. No gene is listed for this step.
3) dUTP <=> dUMP. dUTP + H2O <=> dUMP + Diphosphate (R02100, EC 3.6.1.23). Catalysed by dUTP diphosphatase: dut (uc509_0173), dut (uc509_1854).
4) dUMP <=> dTMP. dUMP + 5,10-Methylenetetrahydrofolate <=> Dihydrofolate + dTMP (R02101, EC 2.1.1.45). Catalysed by thymidylate synthase: thyA (uc509_1494).
5) dTMP <=> dTDP. ATP + dTMP <=> ADP + dTDP (R02094, EC 2.7.4.9). Catalysed by dTMP kinase: tmk (uc509_0422).
6) dTDP <=> dTTP. Reaction R02093. No gene is listed for this step.

Adenine ribonucleotide degradation, AMP => Urate (module M00958, partly present):
1) AMP <=> IMP. Reaction R00181. No gene is listed for this step.
2) IMP <=> Inosine. IMP + H2O <=> Inosine + Orthophosphate (R01126, EC 3.1.3.5). Catalysed by 5'-nucleotidase: nucA (uc509_1094).
3) From the substrate of step 1: AMP <=> Adenosine. AMP + H2O <=> Adenosine + Orthophosphate (R00183, EC 3.1.3.5). Catalysed by 5'-nucleotidase: nucA.
4) Adenosine <=> Inosine. Adenosine + H2O <=> Inosine + Ammonia (R01560, EC 3.5.4.4). Catalysed by adenosine deaminase: add (uc509_0295).
5) Inosine <=> Hypoxanthine. Inosine + Orthophosphate <=> Hypoxanthine + alpha-D-Ribose 1-phosphate (R01863, EC 2.4.2.1). Catalysed by purine-nucleoside phosphorylase: deoD (uc509_0967).
6) Hypoxanthine <=> Xanthine. Reaction R01768 or R01769. No gene is listed for this step.
7) Xanthine <=> Urate. Reaction R02103 or R02107. No gene is listed for this step.

Phenylalanine biosynthesis, chorismate => phenylpyruvate => phenylalanine (module M00024, partly present):
1) Chorismate <=> Prephenate (R01715, EC 5.4.99.5). Catalysed by chorismate mutase: ywiC (uc509_2176).
2) Prephenate <=> Phenylpyruvate. Prephenate <=> Phenylpyruvate + H2O + CO2 (R01373, EC 4.2.1.51). Catalysed by prephenate dehydratase: pheA (uc509_1689).
3) Phenylpyruvate <=> L-Phenylalanine. L-Phenylalanine + 2-Oxoglutarate <=> Phenylpyruvate + L-Glutamate (R00694, EC 2.6.1.9). Catalysed by histidinol-phosphate aminotransferase: hisC.

Tyrosine biosynthesis, chorismate => HPP => tyrosine (module M00025, partly present):
1) Chorismate <=> Prephenate. Reaction R01715 (ywiC), as in step 1 of module M00024.
2) Prephenate <=> 3-(4-Hydroxyphenyl)pyruvate. Prephenate + NAD+ <=> 3-(4-Hydroxyphenyl)pyruvate + CO2 + NADH + H+ (R01728, EC 1.3.1.12). Catalysed by prephenate dehydrogenase: tyrA (uc509_1692).
3) 3-(4-Hydroxyphenyl)pyruvate <=> L-Tyrosine. L-Tyrosine + 2-Oxoglutarate <=> 3-(4-Hydroxyphenyl)pyruvate + L-Glutamate (R00734, EC 2.6.1.9). Catalysed by histidinol-phosphate aminotransferase: hisC.

Adenine ribonucleotide biosynthesis, IMP => ADP,ATP (module M00049, partly present):
1) IMP <=> N6-(1,2-Dicarboxyethyl)-AMP. GTP + IMP + L-Aspartate <=> GDP + Orthophosphate + N6-(1,2-Dicarboxyethyl)-AMP (R01135, EC 6.3.4.4). Catalysed by adenylosuccinate synthase: purA (uc509_1913).
2) N6-(1,2-Dicarboxyethyl)-AMP <=> AMP. N6-(1,2-Dicarboxyethyl)-AMP <=> Fumarate + AMP (R01083, EC 4.3.2.2). Catalysed by adenylosuccinate lyase: purB.
3) AMP <=> ADP. ATP + AMP <=> 2 ADP (R00127, EC 2.7.4.3). Catalysed by adenylate kinase: adk (uc509_2057).
4) ADP <=> ATP. Reaction R00331. No gene is listed for this step.

Pyrimidine ribonucleotide biosynthesis, UMP => UDP/UTP,CDP/CTP (module M00052, partly present):
1) UMP <=> UDP. ATP + UMP <=> ADP + UDP (R00158, EC 2.7.4.22). Catalysed by uridylate kinase: pyrH (uc509_1978).
2) UDP <=> UTP. Reaction R00156. No gene is listed for this step.
3) UTP <=> CTP. ATP + UTP + Ammonia <=> ADP + Orthophosphate + CTP (R00571, EC 6.3.4.2). Catalysed by CTP synthase: pyrG (uc509_0497). Alternatively: ATP + UTP + L-Glutamine + H2O <=> ADP + Orthophosphate + CTP + L-Glutamate (R00573, EC 6.3.4.2). Catalysed by CTP synthase: pyrG.
4) CTP <=> CDP. Reaction R00570. No gene is listed for this step.

Glucuronate degradation, glucuronate => pyruvate + glyceraldehyde-3P (module M00061, partly present):
1) D-Glucuronate <=> D-Fructuronate (R01482, EC 5.3.1.12). Catalysed by glucuronate isomerase: uxaC (uc509_1577).
2) D-Fructuronate <=> D-Mannonate. Reaction R02454. No gene is listed for this step.
3) D-Mannonate <=> 2-Dehydro-3-deoxy-D-gluconate. D-Mannonate <=> 2-Dehydro-3-deoxy-D-gluconate + H2O (R05606, EC 4.2.1.8). Catalysed by mannonate dehydratase: uxuA (uc509_1580).
4) 2-Dehydro-3-deoxy-D-gluconate <=> 2-Dehydro-3-deoxy-6-phospho-D-gluconate. Reaction R01541. No gene is listed for this step.
5) 2-Dehydro-3-deoxy-6-phospho-D-gluconate <=> Pyruvate + D-Glyceraldehyde 3-phosphate. 2-Dehydro-3-deoxy-6-phospho-D-gluconate <=> D-Glyceraldehyde 3-phosphate + Pyruvate (R05605, EC 4.1.2.14). Catalysed by 2-dehydro-3-deoxyphosphogluconate aldolase / (4S)-4-hydroxy-2-oxoglutarate aldolase: kdgA (uc509_1575).

Cysteine biosynthesis, methionine => cysteine (module M00609, partly present):
1) L-Methionine <=> S-Adenosyl-L-methionine. Orthophosphate + Diphosphate + S-Adenosyl-L-methionine <=> ATP + L-Methionine + H2O (R00177, EC 2.5.1.6). Catalysed by S-adenosylmethionine synthetase: metK (uc509_1876).
